Citrate cycle (TCA cycle) in an organism or community that the file does not name
Subsystem of bin6.mdl (vicru93/Community-scale-metabolic-modelling-in-AD), a genome-scale metabolic model of an organism or community that the file does not name. It holds 7 reactions and 14 genes.
The model file names no subsystems; reactions are grouped by the subsystem or pathway that their identifiers have in BiGG, VMH, KEGG or MetaCyc, so a group may be only a fragment of its pathway.

- ATP + Pyruvate + H2CO3 ⇌ ADP + Phosphate + Oxaloacetate + H+ in the cytosol. Pyruvate:carbon-dioxide ligase (ADP-forming) (EC 6.4.1.1), encoded by bin6.fa_assembly.RAST.CDS.1596_mRNA and bin6.fa_assembly.RAST.CDS.1596. Rhea 20847, 20845; KEGG R00344; MetaNetX MNXR102391.
- L-Malate ⇌ H2O + Fumarate in the cytosol. (S)-malate hydro-lyase (fumarate-forming) (EC 4.2.1.2), encoded by bin6.fa_assembly.RAST.CDS.1855 or bin6.fa_assembly.RAST.CDS.1856. Rhea 12463; KEGG R01082; MetaNetX MNXR99705.
- NADP + Isocitrate ⇌ NADPH + H+ + Oxalosuccinate in the cytosol. Isocitrate:NADP+ oxidoreductase (decarboxylating) (EC 1.1.1.42), encoded by bin6.fa_assembly.RAST.CDS.1929_mRNA and bin6.fa_assembly.RAST.CDS.1929. KEGG R01899; MetaNetX MNXR105340.
- H+ + Oxalosuccinate → CO2 + 2-Oxoglutarate in the cytosol. oxalosuccinate carboxy-lyase (2-oxoglutarate-forming) (EC 4.1.1.-, 1.1.1.42), encoded by bin6.fa_assembly.RAST.CDS.1929_mRNA and bin6.fa_assembly.RAST.CDS.1929. Rhea 19384; KEGG R00268; MetaNetX MNXR105305.
- CoA + 2-Oxoglutarate + 2 Oxidizedferredoxin → CO2 + H+ + Succinyl-CoA + 2 Reducedferredoxin in the cytosol. 2-oxoglutarate:ferredoxin oxidoreductase (decarboxylating) (EC 1.2.7.3), encoded by bin6.fa_assembly.RAST.CDS.1674 and bin6.fa_assembly.RAST.CDS.1675 and bin6.fa_assembly.RAST.CDS.1672 and bin6.fa_assembly.RAST.CDS.1673 and bin6.fa_assembly.RAST.CDS.1763 and bin6.fa_assembly.RAST.CDS.1762. KEGG R01197; MetaNetX MNXR106859.
- Isocitrate ⇌ H2O + cis-Aconitate in the cytosol. isocitrate hydro-lyase (cis-aconitate-forming) (EC 4.2.1.3), encoded by bin6.fa_assembly.RAST.CDS.1599_mRNA and bin6.fa_assembly.RAST.CDS.1599. Rhea 22147; KEGG R01900; MetaNetX MNXR95387.
- Citrate ⇌ H2O + cis-Aconitate in the cytosol. citrate hydro-lyase (cis-aconitate-forming) (EC 4.2.1.4, 4.2.1.3), encoded by bin6.fa_assembly.RAST.CDS.1599_mRNA and bin6.fa_assembly.RAST.CDS.1599. Rhea 10231; KEGG R01325; MetaNetX MNXR95386.

Genes: bin6.fa_assembly.RAST.CDS.1929_mRNA, bin6.fa_assembly.RAST.CDS.1929, bin6.fa_assembly.RAST.CDS.1596_mRNA, bin6.fa_assembly.RAST.CDS.1596, bin6.fa_assembly.RAST.CDS.1855, bin6.fa_assembly.RAST.CDS.1856, bin6.fa_assembly.RAST.CDS.1599_mRNA, bin6.fa_assembly.RAST.CDS.1599, bin6.fa_assembly.RAST.CDS.1674, bin6.fa_assembly.RAST.CDS.1675, bin6.fa_assembly.RAST.CDS.1672, bin6.fa_assembly.RAST.CDS.1673, bin6.fa_assembly.RAST.CDS.1763, bin6.fa_assembly.RAST.CDS.1762